Finegoldia magna ATCC 29328 (cgj-tang/MAMBO_MCMC_run): Valine, leucine, and isoleucine metabolism
Organism: Finegoldia magna ATCC 29328
5 reactions and 2 genes.
The model file names no subsystems; reactions are grouped by the subsystem or pathway that their identifiers have in BiGG, VMH, KEGG or MetaCyc, so a group may be only a fragment of its pathway.

1. acyl-CoA dehydrogenase (Isobutiryl-CoA) (ACOADH2), EC 1.3.8.1
   2 isobutyryl-CoA(4-) + O2 => 2 2-Methylprop-2-enoyl-CoA + 2 H2O  (cytosol)
   Genes: g.927.peg.1570

2. isoleucine transaminase (ILETA), EC 2.6.1.42
   2-Oxoglutarate + L-isoleucine <=> 3-methyl-2-oxopentanoate + L-glutamate(1-)  (cytosol)
   Genes: 334413.6.peg.1341

3. leucine transaminase (LEUTA), EC 2.6.1.6
   2-Oxoglutarate + L-leucine <=> 4-methyl-2-oxopentanoate + L-glutamate(1-)  (cytosol)
   Genes: 334413.6.peg.1341

4. valine transaminase (VALTA), EC 2.6.1.42
   2-Oxoglutarate + L-valine <=> 3-methyl-2-oxobutanoate + L-glutamate(1-)  (cytosol)
   Genes: 334413.6.peg.1341

5. L-threonine deaminase (THRD_L), EC 4.3.1.19
   L-threonine => 2-Oxobutanoate + Ammonium  (cytosol)

Genes: g.927.peg.1570, 334413.6.peg.1341